Toluene degradation - Zymomonas mobilis subsp. mobilis ATCC 10988
KEGG pathway zmm00623
Organism: Zymomonas mobilis subsp. mobilis ATCC 10988 (Prokaryotes > Bacteria > Alphaproteobacteria > Zymomonas)
Genes are placed on KEGG's reference pathway by orthology. The organism may not use every step.
Class: Metabolism > Xenobiotics biodegradation and metabolism

[Reactions]
- 3-Chloro-2-methyldienelactone => 3-Chloro-2-methylmaleylacetate. 3-Chloro-2-methyldienelactone + H2O <=> 3-Chloro-2-methylmaleylacetate (R09220, EC 3.1.1.45). Catalysed by carboxymethylenebutenolidase: Zmob_1203, Zmob_0006.
- 2-Chloro-5-methyl-cis-dienelactone => 2-Chloro-5-methylmaleylacetate. 2-Chloro-5-methyl-cis-dienelactone + H2O <=> 2-Chloro-5-methylmaleylacetate (R09222, EC 3.1.1.45). Catalysed by carboxymethylenebutenolidase: Zmob_1203, Zmob_0006.
